KBase model GCF_000015565.1: Pyrimidine metabolism
Organism: Verminephrobacter eiseniae EF01-2
40 reactions and 37 genes.
The model file names no subsystems; reactions are grouped by the subsystem or pathway that their identifiers have in BiGG, VMH, KEGG or MetaCyc, so a group may be only a fragment of its pathway.

- ATP + CMP + H+ <=> ADP + CDP in the cytosol. ATP:CMP phosphotransferase (EC 2.7.4.14, 2.7.4.25), encoded by VEIS_RS15170.
- CDP + trdrd => H2O + dCDP + trdox in the cytosol. 2'-Deoxycytidine diphosphate:oxidized-thioredoxin 2'-oxidoreductase (EC 1.17.4.1), encoded by VEIS_RS07280 or VEIS_RS07285.
- ATP + dCDP <=> ADP + dCTP in the cytosol. ATP:dCDP phosphotransferase (EC 2.7.4.6), encoded by ndk [VEIS_RS00430].
- H2O + H+ + dCTP => NH3 + dUTP in the cytosol. dCTP aminohydrolase (EC 3.5.4.13), encoded by dcd [VEIS_RS06535].
- ATP + dUDP <=> ADP + dUTP in the cytosol. ATP:dUDP phosphotransferase (EC 2.7.4.6), encoded by ndk [VEIS_RS00430].
- H2O + dUTP => PPi + 2 H+ + dUMP in the cytosol. dUTP nucleotidohydrolase (EC 3.6.1.19, 3.6.1.23), encoded by dut [VEIS_RS12920].
- H2O + dUMP => Phosphate + Deoxyuridine in the cytosol. 2'-Deoxyuridine 5'-monophosphate phosphohydrolase (EC 3.1.3.5), encoded by VEIS_RS07940 or surE [VEIS_RS00460].
- 5-10-Methylenetetrahydrofolate + dUMP => dTMP + Dihydrofolate in the cytosol. 5,10-Methylenetetrahydrofolate:dUMP C-methyltransferase (EC 2.1.1.45), encoded by VEIS_RS15430.
- H2O + dTMP => Phosphate + Thymidine in the cytosol. Thymidylate 5'-phosphohydrolase (EC 3.1.3.35, 3.1.3.5), encoded by VEIS_RS07940.
- Phosphate + Thymidine <=> Thymine + deoxyribose-1-phosphate in the cytosol. thymidine:phosphate deoxy-alpha-D-ribosyltransferase (EC 2.4.2.2, 2.4.2.4), encoded by VEIS_RS19785 and VEIS_RS23055.
- NADP + Dihydrothymine <=> NADPH + H+ + Thymine in the cytosol. 5,6-Dihydrothymine:NADP+ oxidoreductase (EC 1.3.1.2), encoded by preA [VEIS_RS20100].
- ATP + H+ + dTMP <=> ADP + dTDP in the cytosol. ATP:dTMP phosphotransferase (EC 2.7.4.12, 2.7.4.13, 2.7.4.9), encoded by tmk [VEIS_RS04945].
- ATP + dTDP <=> ADP + TTP in the cytosol. ATP:dTDP phosphotransferase (EC 2.7.4.6), encoded by ndk [VEIS_RS00430].
- ATP + H+ + dCMP <=> ADP + dCDP in the cytosol. ATP:dCMP phosphotransferase (EC 2.7.4.14, 2.7.4.25), encoded by VEIS_RS15170.
- NADPH + H+ + trdox <=> NADP + trdrd in the cytosol. NADPH:oxidized-thioredoxin oxidoreductase (EC 1.6.4.5, 1.8.1.9), encoded by VEIS_RS20865 and trxB [VEIS_RS08560].
- UDP + trdrd => H2O + dUDP + trdox in the cytosol. 2'-Deoxyuridine 5'-diphosphate:oxidized-thioredoxin 2'-oxidoreductase (EC 1.17.4.1), encoded by VEIS_RS07280 or VEIS_RS07285.
- ATP + CDP <=> ADP + CTP in the cytosol. ATP:CDP phosphotransferase (EC 2.7.4.6), encoded by ndk [VEIS_RS00430].
- ATP + NH3 + UTP <=> ADP + Phosphate + CTP + 2 H+ in the cytosol. UTP:ammonia ligase(ADP-forming) (EC 6.3.4.2), encoded by VEIS_RS12910.
- H2O + CTP + H+ => NH3 + UTP in the cytosol. CTP aminohydrolase (EC 3.5.4.13), encoded by dcd [VEIS_RS06535].
- H2O + ATP + L-Glutamine + UTP => ADP + Phosphate + L-Glutamate + CTP + 2 H+ in the cytosol. UTP:L-glutamine amido-ligase (ADP-forming) (EC 6.3.4.2), encoded by VEIS_RS12910.
- ATP + UDP <=> ADP + UTP in the cytosol. ATP:UDP phosphotransferase (EC 2.7.4.6), encoded by ndk [VEIS_RS00430].
- H2O + dCMP => Phosphate + Deoxycytidine in the cytosol. 2'-Deoxycytidine 5'-monophosphate phosphohydrolase (EC 3.1.3.-, 3.1.3.5), encoded by VEIS_RS07940.
- H2O + H+ + Cytosine => NH3 + Uracil in the cytosol. Cytosine aminohydrolase (EC 3.5.4.1), encoded by VEIS_RS21435 and VEIS_RS02055 and VEIS_RS15250.
- Uracil + ribose-5-phosphate => H2O + Pseudouridine 5'-phosphate in the cytosol. uracil hydro-lyase (adding D-ribose 5-phosphate;pseudouridine-5'-phosphate-forming) (EC 3.2.-.-, 4.2.1.70), encoded by (VEIS_RS09235 and VEIS_RS02360 and truB [VEIS_RS13375] and truA [VEIS_RS23605]) or (VEIS_RS23195 and VEIS_RS00435 and VEIS_RS00445).
- Uracil + PRPP => PPi + H+ + UMP in the cytosol. UMP:diphosphate phospho-alpha-D-ribosyltransferase (EC 2.4.2.9), encoded by pyrR [VEIS_RS07380] and upp [VEIS_RS20510].
- H2O + UMP => Phosphate + Uridine in the cytosol. Uridine 5'-monophosphate phosphohydrolase (EC 3.1.3.5), encoded by VEIS_RS07940.
- ATP + H+ + UMP => ADP + UDP in the cytosol. ATP:UMP phosphotransferase (EC 2.7.4.14, 2.7.4.22, 2.7.4.4), no gene assigned.
- NADP + Hydrouracil <=> NADPH + H+ + Uracil in the cytosol. 5,6-Dihydrouracil:NADP+ oxidoreductase (EC 1.3.1.2), encoded by preA [VEIS_RS20100].
- PRPP + Orotate => PPi + H+ + Orotidylic acid in the cytosol. Orotidine-5'-phosphate:diphosphate phospho-alpha-D-ribosyl-transferase (EC 2.4.2.10), encoded by pyrE [VEIS_RS07880].
- H+ + Orotidylic acid => CO2 + UMP in the cytosol. orotidine-5'-phosphate carboxy-lyase (UMP-forming) (EC 4.1.1.23), encoded by pyrF [VEIS_RS05295].
- H2O + S-Dihydroorotate <=> H+ + N-Carbamoyl-L-aspartate in the cytosol. (S)-Dihydroorotate amidohydrolase (EC 3.5.2.3), encoded by pyrC [VEIS_RS05940] and VEIS_RS07370.
- H2O + CMP => Phosphate + Cytidine in the cytosol. Cytidine-5'-monophosphate phosphohydrolase (EC 3.1.3.5, 3.1.3.91), encoded by VEIS_RS07940.
- ITP + Cytidine <=> CMP + H+ + IDP in the cytosol. ITP:cytidine 5'-phosphotransferase (EC 2.7.1.48), encoded by VEIS_RS15170.
- H2O + H+ + 5-Methylcytosine => NH3 + Thymine in the cytosol. 5-Methylcytosine aminohydrolase (EC 3.5.4.1), encoded by VEIS_RS21435 and VEIS_RS02055 and VEIS_RS15250.
- H2O + 2 ATP + L-Glutamine + H2CO3 => 2 ADP + Phosphate + L-Glutamate + 2 H+ + Carbamoylphosphate in the cytosol. hydrogen-carbonate:L-glutamine amido-ligase (ADP-forming, carbamate-phosphorylating) (EC 6.3.5.5), encoded by carB [VEIS_RS05630] and carA [VEIS_RS05635].
- L-Aspartate + Carbamoylphosphate => Phosphate + H+ + N-Carbamoyl-L-aspartate in the cytosol. Carbamoyl-phosphate:L-aspartate carbamoyltransferase (EC 2.1.3.2), encoded by VEIS_RS07375.
- H2O + Hydrouracil => H+ + 3-Ureidopropanoate in the cytosol. 5,6-Dihydrouracil amidohydrolase (EC 3.5.2.2), encoded by hydA [VEIS_RS03560] and hydA [VEIS_RS20090].
- H2O + 2 H+ + 3-Ureidopropanoate => CO2 + NH3 + beta-Alanine in the cytosol. N-Carbamoyl-beta-alanine amidohydrolase (EC 3.5.1.6), encoded by VEIS_RS06085.
- H2O + Dihydrothymine => H+ + 3-Ureidoisobutyrate in the cytosol. 5,6-Dihydrothymine amidohydrolase (EC 3.5.2.2), encoded by hydA [VEIS_RS03560] and hydA [VEIS_RS20090].
- H2O + 2 H+ + 3-Ureidoisobutyrate => CO2 + NH3 + 3-Aminoisobutanoate in the cytosol. 3-Ureidoisobutyrate amidohydrolase (EC 3.5.1.6), encoded by VEIS_RS06085.

Genes: VEIS_RS15170, ndk, VEIS_RS06085, VEIS_RS07940, pyrF, VEIS_RS21435, VEIS_RS02055, VEIS_RS15250, pyrE, pyrC, VEIS_RS07370, VEIS_RS19785, VEIS_RS23055, VEIS_RS09235, VEIS_RS02360, truB, truA, VEIS_RS23195, VEIS_RS00435, VEIS_RS00445, pyrR, upp, VEIS_RS12910, VEIS_RS07375, dcd, carB, carA, hydA, preA, VEIS_RS07280, VEIS_RS07285, surE, dut, tmk, VEIS_RS20865, trxB, VEIS_RS15430